Arginine and proline metabolism in an organism or community that the file does not name
Subsystem of bin_41 (msysbio/microbetag), a genome-scale metabolic model of an organism or community that the file does not name. It holds 31 reactions and 36 genes.
The model file names no subsystems; reactions are grouped by the subsystem or pathway that their identifiers have in BiGG, VMH, KEGG or MetaCyc, so a group may be only a fragment of its pathway.

1. Aminobutyraldehyde dehydrogenase (ABUTD), EC 1.2.1.-, 1.2.1.19, 1.2.1.3
   4-Aminobutanal + H2O + NAD+ => 4-Aminobutanoate + 2 H+ + NADH  (cytosol)
   Genes: SCN18_26_2_15_R1_F_scaffold_48_288927_290447__

2. 4-aminobutyrate transaminase (ABTA), EC 2.6.1.19
   4-Aminobutanoate + 2-Oxoglutarate => L-Glutamate + Succinic semialdehyde  (cytosol)
   Genes: SCN18_26_2_15_R1_F_scaffold_105_39597_40784__ or SCN18_26_2_15_R1_F_scaffold_10_172289_173638__

3. N-acetylglutamate synthase (ACGS), EC 2.3.1.1
   Acetyl-CoA + L-Glutamate => N-Acetyl-L-glutamate + CoA + H+  (cytosol)
   Genes: SCN18_26_2_15_R1_F_scaffold_105_115188_116441__ or SCN18_26_2_15_R1_F_scaffold_85_138334_138930__

4. Acetylglutamate kinase (ACGK), EC 2.7.2.8
   N-Acetyl-L-glutamate + ATP => N-Acetyl-L-glutamyl 5-phosphate + ADP  (cytosol)
   Genes: SCN18_26_2_15_R1_F_scaffold_185_5486_6292__

5. N-acetyl-g-glutamyl-phosphate reductase (AGPR), EC 1.2.1.38
   N-Acetyl-L-glutamate 5-semialdehyde + NADP+ + Phosphate <=> N-Acetyl-L-glutamyl 5-phosphate + H+ + NADPH  (cytosol)
   Genes: SCN18_26_2_15_R1_F_scaffold_155_118735_119799__ or SCN18_26_2_15_R1_F_scaffold_63_71309_72367__

6. Acetylornithine transaminase (ACOTA), EC 2.6.1.11
   N2-Acetyl-L-ornithine + 2-Oxoglutarate <=> N-Acetyl-L-glutamate 5-semialdehyde + L-Glutamate  (cytosol)
   Genes: SCN18_26_2_15_R1_F_scaffold_105_39597_40784__ or SCN18_26_2_15_R1_F_scaffold_10_172289_173638__ or SCN18_26_2_15_R1_F_scaffold_47_10702_11940__

7. N-acetylornithine deacetylase (NACODA)
   N-Acetyl-L-glutamate 5-semialdehyde + H2O => Acetate + L-Glutamate 5-semialdehyde  (cytosol)
   Genes: SCN18_26_2_15_R1_F_scaffold_10_536430_537620__

8. L-glutamate 5-semialdehyde dehydratase (spontaneous) (G5SADs)
   L-Glutamate 5-semialdehyde => 1-Pyrroline-5-carboxylate + H2O + H+  (cytosol)
   Genes: none (spontaneous)

9. 1-pyrroline-5-carboxylate dehydrogenase (P5CD), EC 1.2.1.88, 1.5.1.12
   1-Pyrroline-5-carboxylate + 2 H2O + NAD+ => L-Glutamate + H+ + NADH  (cytosol)
   Genes: SCN18_26_2_15_R1_F_scaffold_282_2664_4247__

10. Ornithine transaminase (ORNTA), EC 2.6.1.13
   2-Oxoglutarate + Ornithine <=> L-Glutamate 5-semialdehyde + L-Glutamate  (cytosol)
   Genes: SCN18_26_2_15_R1_F_scaffold_105_39597_40784__

11. Succinate-semialdehyde dehydrogenase (NAD) (SSALx), EC 1.2.1.16, 1.2.1.24
   H2O + NAD+ + Succinic semialdehyde => 2 H+ + NADH + Succinate  (cytosol)
   Genes: SCN18_26_2_15_R1_F_scaffold_49_288657_289541__ or SCN18_26_2_15_R1_F_scaffold_49_298477_299943__ or (SCN18_26_2_15_R1_F_scaffold_139_153705_155237__ and SCN18_26_2_15_R1_F_scaffold_77_176516_177916__)

12. Succinate-semialdehyde dehydrogenase (NADP) (SSALy), EC 1.2.1.16, 1.2.1.79
   H2O + NADP+ + Succinic semialdehyde => 2 H+ + NADPH + Succinate  (cytosol)
   Genes: SCN18_26_2_15_R1_F_scaffold_139_153705_155237__ or SCN18_26_2_15_R1_F_scaffold_49_298477_299943__ or SCN18_26_2_15_R1_F_scaffold_77_176516_177916__

13. Acetylornithine deacetylase (ACODA), EC 3.5.1.14, 3.5.1.16
   N2-Acetyl-L-ornithine + H2O => Acetate + Ornithine  (cytosol)
   Genes: SCN18_26_2_15_R1_F_scaffold_10_536430_537620__ or SCN18_26_2_15_R1_F_scaffold_155_124658_125839__ or SCN18_26_2_15_R1_F_scaffold_159_107486_108628__ or SCN18_26_2_15_R1_F_scaffold_505_19600_20799__

14. Ornithine carbamoyltransferase (OCBT), EC 2.1.3.3
   Carbamoyl phosphate + Ornithine <=> L-Citrulline + H+ + Phosphate  (cytosol)
   Genes: SCN18_26_2_15_R1_F_scaffold_290_32244_33140__

15. Argininosuccinate synthase (ARGSS), EC 6.3.4.5
   L-Aspartate + ATP + L-Citrulline => AMP + N(omega)-(L-Arginino)succinate + H+ + Diphosphate  (cytosol)
   Genes: SCN18_26_2_15_R1_F_scaffold_10_445651_446901__

16. Argininosuccinate lyase (ARGSL), EC 4.3.2.1
   N(omega)-(L-Arginino)succinate <=> L-Arginine + Fumarate  (cytosol)
   Genes: SCN18_26_2_15_R1_F_scaffold_367_49438_50844__

17. L Arginine pyruvate transaminase (ARUH), EC 2.6.1.84
   L-Arginine + Pyruvate <=> 2-Oxoarginine + L-Alanine  (cytosol)
   Genes: SCN18_26_2_15_R1_F_scaffold_505_23331_24488__

18. Ornithine cyclodeaminase (ORNCD), EC 4.3.1.12
   Ornithine <=> Ammonium + L-Proline  (cytosol)
   Genes: SCN18_26_2_15_R1_F_scaffold_85_131795_132808__

19. Proline oxidase  L proline  NAD (PRO1x), EC 1.5.1.2, 1.5.99.8
   NAD+ + L-Proline => 1-Pyrroline-5-carboxylate + 2 H+ + NADH  (cytosol)
   Genes: SCN18_26_2_15_R1_F_scaffold_63_19455_20330__

20. Proline dehydrogenase (PROD2), EC 1.5.-.-, 1.5.99.8
   FAD + L-Proline => 1-Pyrroline-5-carboxylate + FADH2 + H+  (cytosol)
   Genes: SCN18_26_2_15_R1_F_scaffold_63_19455_20330__

21. PROR
   L-Proline <=> D-Proline + H+  (cytosol)
   Genes: SCN18_26_2_15_R1_F_scaffold_124_34494_35435__ or SCN18_26_2_15_R1_F_scaffold_206_11410_12510__ or SCN18_26_2_15_R1_F_scaffold_289_14616_15722__

22. Adenosylmethionine decarboxylase (ADMDC), EC 4.1.1.50
   S-Adenosyl-L-methionine + H+ => S-Adenosylmethioninamine + CO2  (cytosol)

23. Spermidine synthase (SPMS), EC 2.5.1.16
   S-Adenosylmethioninamine + Putrescine => 5-Methylthioadenosine + H+ + Spermidine  (cytosol)

24. 5  methylthioadenosine phosphorylase (MTAP), EC 2.4.2.28
   5-Methylthioadenosine + Phosphate => 5-Methylthio-5-deoxy-D-ribose 1-phosphate + Adenine  (cytosol)
   Genes: SCN18_26_2_15_R1_F_scaffold_232_47470_48348__

25. 5-methylthioribose-1-phosphate isomerase (MTRI), EC 5.3.1.23
   5-Methylthio-5-deoxy-D-ribose 1-phosphate <=> 5-Methylthio-5-deoxy-D-ribulose 1-phosphate  (cytosol)
   Genes: SCN18_26_2_15_R1_F_scaffold_100_79408_80529__

26. Agmatinase (AGMT), EC 3.5.3.11
   Agmatine + H2O => Putrescine + Urea  (cytosol)
   Genes: SCN18_26_2_15_R1_F_scaffold_286_71552_72547__ or SCN18_26_2_15_R1_F_scaffold_462_3287_4186__

27. Aminopeptidase (pro-gly) (AMPTASEPG)
   H2O + L-Prolinylglycine => Glycine + L-Proline  (cytosol)
   Genes: SCN18_26_2_15_R1_F_scaffold_255_30024_31493__

28. Carbamoyl-phosphate synthase (glutamine-hydrolysing) (CBPS), EC 6.3.5.5
   2 ATP + L-Glutamine + H2O + Bicarbonate => 2 ADP + Carbamoyl phosphate + L-Glutamate + 2 H+ + Phosphate  (cytosol)
   Genes: SCN18_26_2_15_R1_F_scaffold_115_93010_94251__ or SCN18_26_2_15_R1_F_scaffold_124_88959_92279__ or SCN18_26_2_15_R1_F_scaffold_49_121645_122709__ or (SCN18_26_2_15_R1_F_scaffold_115_93010_94251__ and SCN18_26_2_15_R1_F_scaffold_124_88959_92279__)

29. L hydroxyproline reductase  NADP (HPROb), EC 1.5.1.12, 1.5.1.2
   L 1 Pyrroline 3 hydroxy 5 carboxylate + 2 H+ + NADPH <=> Trans 4 Hydroxy L proline + NADP+  (cytosol)

30. PY5CDHE
   L 1 Pyrroline 3 hydroxy 5 carboxylate + 2 H2O + NADP+ => L erythro 4 Hydroxyglutamate + H+ + NADPH  (cytosol)

31. L erythro 4 Hydroxyglutamate2 oxoglutarate aminotransferase (EHGLAT), EC 2.6.1.23
   2-Oxoglutarate + L erythro 4 Hydroxyglutamate => 4 Hydroxy 2 oxoglutarate + L-Glutamate  (cytosol)
   Genes: SCN18_26_2_15_R1_F_scaffold_65_188493_189695__

Genes: SCN18_26_2_15_R1_F_scaffold_105_39597_40784__, SCN18_26_2_15_R1_F_scaffold_10_172289_173638__, SCN18_26_2_15_R1_F_scaffold_48_288927_290447__, SCN18_26_2_15_R1_F_scaffold_185_5486_6292__, SCN18_26_2_15_R1_F_scaffold_105_115188_116441__, SCN18_26_2_15_R1_F_scaffold_85_138334_138930__, SCN18_26_2_15_R1_F_scaffold_10_536430_537620__, SCN18_26_2_15_R1_F_scaffold_155_124658_125839__, SCN18_26_2_15_R1_F_scaffold_159_107486_108628__, SCN18_26_2_15_R1_F_scaffold_505_19600_20799__, SCN18_26_2_15_R1_F_scaffold_47_10702_11940__, SCN18_26_2_15_R1_F_scaffold_286_71552_72547__, SCN18_26_2_15_R1_F_scaffold_462_3287_4186__, SCN18_26_2_15_R1_F_scaffold_155_118735_119799__, SCN18_26_2_15_R1_F_scaffold_63_71309_72367__, SCN18_26_2_15_R1_F_scaffold_255_30024_31493__, SCN18_26_2_15_R1_F_scaffold_367_49438_50844__, SCN18_26_2_15_R1_F_scaffold_10_445651_446901__, SCN18_26_2_15_R1_F_scaffold_505_23331_24488__, SCN18_26_2_15_R1_F_scaffold_115_93010_94251__, SCN18_26_2_15_R1_F_scaffold_124_88959_92279__, SCN18_26_2_15_R1_F_scaffold_49_121645_122709__, SCN18_26_2_15_R1_F_scaffold_65_188493_189695__, SCN18_26_2_15_R1_F_scaffold_232_47470_48348__, SCN18_26_2_15_R1_F_scaffold_100_79408_80529__, SCN18_26_2_15_R1_F_scaffold_290_32244_33140__, SCN18_26_2_15_R1_F_scaffold_85_131795_132808__, SCN18_26_2_15_R1_F_scaffold_282_2664_4247__, SCN18_26_2_15_R1_F_scaffold_63_19455_20330__, SCN18_26_2_15_R1_F_scaffold_124_34494_35435__, SCN18_26_2_15_R1_F_scaffold_206_11410_12510__, SCN18_26_2_15_R1_F_scaffold_289_14616_15722__, SCN18_26_2_15_R1_F_scaffold_49_288657_289541__, SCN18_26_2_15_R1_F_scaffold_49_298477_299943__, SCN18_26_2_15_R1_F_scaffold_139_153705_155237__, SCN18_26_2_15_R1_F_scaffold_77_176516_177916__